Cardiolipin Biosynthesis CL(12:0/i-14:0/i-18:0/22:0) (SMP0620754)

Organism: Rattus norvegicus
Category: Metabolite Pathway / Metabolic
Propagated by homology from SMP0193827

Summary:
Cardiolipin (CL) is an important component of the inner mitochondrial membrane where it constitutes about 20% of the total lipid composition. It is essential for the optimal function of numerous enzymes that are involved in mitochondrial energy metabolism (Wikipedia). Cardiolipin biosynthesis occurs mainly in the mitochondria, but there also exists an alternative synthesis route for CDP-diacylglycerol that takes place in the endoplasmic reticulum. This second route may supplement this pathway. All membrane-localized enzymes are coloured dark green in the image. First, dihydroxyacetone phosphate (or glycerone phosphate) from glycolysis is used by the cytosolic enzyme glycerol-3-phosphate dehydrogenase [NAD(+)] to synthesize sn-glycerol 3-phosphate. Second, the mitochondrial outer membrane enzyme glycerol-3-phosphate acyltransferase esterifies an acyl-group to the sn-1 position of sn-glycerol 3-phosphate to form 1-acyl-sn-glycerol 3-phosphate (lysophosphatidic acid or LPA). Third, the enzyme 1-acyl-sn-glycerol-3-phosphate acyltransferase converts LPA into phosphatidic acid (PA or 1,2-diacyl-sn-glycerol 3-phosphate) by esterifying an acyl-group to the sn-2 position of the glycerol backbone. PA is then transferred to the inner mitochondrial membrane to continue cardiolipin synthesis. Fourth, magnesium-dependent phosphatidate cytidylyltransferase catalyzes the conversion of PA into CDP-diacylglycerol. Fifth, CDP-diacylglycerol--glycerol-3-phosphate 3-phosphatidyltransferase synthesizes phosphatidylglycerophosphate (PGP). Sixth, phosphatidylglycerophosphatase and protein-tyrosine phosphatase dephosphorylates PGP to form phosphatidylglycerol (PG). Last, cardiolipin synthase catalyzes the synthesis of cardiolipin by transferring a phosphatidyl group from a second CDP-diacylglycerol to PG. It requires a divalent metal cation cofactor.

References:
PMID 15057822, PMID 22673903, PMID 15489334, PMID 15632090